Naphthalene degradation in Pseudomonas putida W619
Subsystem of AGORA2 Pseudomonas putida W619, a genome-scale metabolic model of Pseudomonas putida W619, version 2.01. It holds 3 reactions and 1 gene.
Reactions are grouped by the subsystem they have in other AGORA2 strains.

1. salicylate,NADH:oxygen oxidoreductase (HSNOOX), EC 1.14.13.1
   4-Hydroxymethylsalicylate + 2 H+ + NADH + O2 -> 4-Hydroxymethylcatechol + CO2 + H2O + NAD+  (cytoplasm)
   Genes: PPUTW619_RS10845
   MetaNetX MNXR74932

2. salicylate,NADH:oxygen oxidoreductase (MCREAOOX), EC 1.14.13.1
   2 H+ + m-Cresotic acid + NADH + O2 -> 4-Methylcatechol + CO2 + H2O + NAD+  (cytoplasm)
   Genes: PPUTW619_RS10845
   MetaNetX MNXR60327

3. salicylate,NADH:oxygen oxidoreductase (SNOOX), EC 1.14.13.1
   3-Methylsalicylate + 2 H+ + NADH + O2 -> 3-Methylcatechol + CO2 + H2O + NAD+  (cytoplasm)
   Genes: PPUTW619_RS10845
   MetaNetX MNXR60320